ecModel_batch (SysBioChalmers/EnzymeConstrained_humanModels): Tryptophan metabolism
Organism: Homo sapiens
12 reactions and 12 genes.

1. (No1) (HMR_3164No1)
   crotonyl-CoA [mitochondria] + H2O [mitochondria] + 4.9017e-08 prot_P30084 [extracellular] + 4.9017e-08 prot_P40939 [extracellular] + 4.9017e-08 prot_Q08426 [extracellular] => (S)-3-hydroxybutyryl-CoA [mitochondria]
   Genes: HADHA and EHHADH and ECHS1

2. (No1) (HMR_3166No1)
   (S)-3-hydroxybutyryl-CoA [mitochondria] + NAD+ [mitochondria] + 1.5288e-07 prot_P40939 [extracellular] + 1.5288e-07 prot_Q16836 [extracellular] + 1.5288e-07 prot_Q99714 [extracellular] => acetoacetyl-CoA [mitochondria] + H+ [mitochondria] + NADH [mitochondria]
   Genes: HSD17B10 and HADHA and HADH

3. (No1) (HMR_3885No1)
   acetoacetyl-CoA [mitochondria] + CoA [mitochondria] + 9.4162e-06 prot_P24752 [extracellular] => 2 acetyl-CoA [mitochondria]
   Genes: ACAT1

4. (reversible) (No1) (HMR_3885_REVNo1)
   2 acetyl-CoA [mitochondria] + 3.0864e-07 prot_P24752 [extracellular] => acetoacetyl-CoA [mitochondria] + CoA [mitochondria]
   Genes: ACAT1

5. (arm) (arm_HMR_8563)
   H2O + indole-3-acetaldehyde + NAD+ => pmet_HMR_8563  (mitochondria)
   Genes: ALDH2 or ALDH1B1 or ALDH7A1

6. (No1) (HMR_8563No1)
   2.4582e-05 prot_P05091 [extracellular] + pmet_HMR_8563 [mitochondria] => 2 H+ [mitochondria] + indoleacetate [mitochondria] + NADH [mitochondria]
   Genes: ALDH2

7. (No2) (HMR_8563No2)
   2.4582e-05 prot_P30837 [extracellular] + pmet_HMR_8563 [mitochondria] => 2 H+ [mitochondria] + indoleacetate [mitochondria] + NADH [mitochondria]
   Genes: ALDH1B1

8. (No3) (HMR_8563No3)
   2.4582e-05 prot_P49419 [extracellular] + pmet_HMR_8563 [mitochondria] => 2 H+ [mitochondria] + indoleacetate [mitochondria] + NADH [mitochondria]
   Genes: ALDH7A1

9. (arm) (arm_HMR_8564)
   AKG + kynurenine => pmet_HMR_8564  (cytosol)
   Genes: KYAT3 or KYAT1

10. (No1) (HMR_8564No1)
   6.3131e-07 prot_Q6YP21 [extracellular] + pmet_HMR_8564 [cytosol] => 4-(2-aminophenyl)-2,4-dioxobutanoate [cytosol] + glutamate [cytosol]
   Genes: KYAT3

11. (No2) (HMR_8564No2)
   6.3131e-07 prot_Q16773 [extracellular] + pmet_HMR_8564 [cytosol] => 4-(2-aminophenyl)-2,4-dioxobutanoate [cytosol] + glutamate [cytosol]
   Genes: KYAT1

12. (No1) (HMR_8566No1)
   H+ [cytosol] + melatonin [cytosol] + NADPH [cytosol] + O2 [cytosol] + 2.1786e-05 prot_Q16678 [extracellular] => 6-hydroxymelatonin [cytosol] + H2O [cytosol] + NADP+ [cytosol]
   Genes: CYP1B1